# Cardiolipin Biosynthesis CL(i-12:0/i-22:0/i-17:0/i-18:0) (SMP0054503, PW055411)

Organism: Homo sapiens
Category: Disease

## Summary
Cardiolipin (CL) is an important component of the inner mitochondrial membrane where it constitutes about 20% of the total lipid composition. It is essential for the optimal function of numerous enzymes that are involved in mitochondrial energy metabolism. (Wikipedia) Cardiolipin biosynthesis occurs mainly in the mitochondria, but there also exists an alternative synthesis route for CDP-diacylglycerol that takes place in the endoplasmic reticulum. This second route may supplement this pathway. All membrane-localized enzymes are coloured dark green in the image. First, dihydroxyacetone phosphate (or glycerone phosphate) from glycolysis is used by the cytosolic enzyme glycerol-3-phosphate dehydrogenase [NAD(+)] to synthesize sn-glycerol 3-phosphate. Second, the mitochondrial outer membrane enzyme glycerol-3-phosphate acyltransferase esterifies an acyl-group to the sn-1 position of sn-glycerol 3-phosphate to form 1-acyl-sn-glycerol 3-phosphate (lysophosphatidic acid or LPA). Third, the enzyme 1-acyl-sn-glycerol-3-phosphate acyltransferase converts LPA into phosphatidic acid (PA or 1,2-diacyl-sn-glycerol 3-phosphate) by esterifying an acyl-group to the sn-2 position of the glycerol backbone. PA is then transferred to the inner mitochondrial membrane to continue cardiolipin synthesis. Fourth, magnesium-dependent phosphatidate cytidylyltransferase catalyzes the conversion of PA into CDP-diacylglycerol. Fifth, CDP-diacylglycerol--glycerol-3-phosphate 3-phosphatidyltransferase synthesizes phosphatidylglycerophosphate (PGP). Sixth, phosphatidylglycerophosphatase and protein-tyrosine phosphatase dephosphorylates PGP to form phosphatidylglycerol (PG). Last, cardiolipin synthase catalyzes the synthesis of cardiolipin by transferring a phosphatidyl group from a second CDP-diacylglycerol to PG. It requires a divalent metal cation cofactor. Newly synthesized cardiolipins undergo remodeling, a process carried out by the enzyme tafazzin. A mutated tafazzin gene disrupts this post-synthetic remodeling and causes Barth syndrome (BTHS), an X-linked human disease (PMID: 16973164). BTHS patients seem to lack acyl specificity and consequently, many potential cardiolipin species can exist (PMID: 16226238).

## Reactions
1. NADH + Dihydroxyacetone phosphate + Hydrogen Ion => NAD + Glycerol 3-phosphate; enzyme: Glycerol-3-phosphate dehydrogenase [NAD(+)], cytoplasmic (GPD1)
2. Isododecanoyl-CoA + Glycerol 3-phosphate => Coenzyme A + LPA(i-12:0/0:0); enzyme: Glycerol-3-phosphate acyltransferase 1, mitochondrial (GPAM)
3. LPA(i-12:0/0:0) + Isodocosanoyl-CoA => Coenzyme A + PA(i-12:0/i-22:0); enzyme: 1-acyl-sn-glycerol-3-phosphate acyltransferase epsilon (AGPAT5)
4. PA(i-12:0/i-22:0) + Cytidine triphosphate => CDP-DG(i-12:0/i-22:0) + Pyrophosphate; enzyme: Phosphatidate cytidylyltransferase 2 (CDS2); EC 2.7.7.41
5. CDP-DG(i-12:0/i-22:0) + Glycerol 3-phosphate => Cytidine monophosphate + PGP(i-12:0/i-22:0); enzyme: CDP-diacylglycerol--glycerol-3-phosphate 3-phosphatidyltransferase, mitochondrial (PGS1); EC 2.7.8.5
6. Water + PGP(i-12:0/i-22:0) => PG(i-12:0/i-22:0) + Phosphate; enzyme: Phosphatidylglycerophosphatase and protein-tyrosine phosphatase 1 (PTPMT1)
7. PG(i-12:0/i-22:0) + CDP-DG(i-17:0/i-18:0) => Cytidine monophosphate + CL(i-12:0/i-22:0/i-17:0/i-18:0); enzyme: Cardiolipin synthase (CRLS1)

## Linked pathways
Glycolysis via Dihydroxyacetone phosphate

## Proteins
Phosphatidate cytidylyltransferase 2 (CDS2, O95674); Cardiolipin synthase (CRLS1, Q9UJA2); CDP-diacylglycerol--glycerol-3-phosphate 3-phosphatidyltransferase, mitochondrial (PGS1, Q32NB8); Glycerol-3-phosphate acyltransferase 1, mitochondrial (GPAM, Q9HCL2); Glycerol-3-phosphate dehydrogenase [NAD(+)], cytoplasmic (GPD1, P21695); Phosphatidylglycerophosphatase and protein-tyrosine phosphatase 1 (PTPMT1, Q8WUK0); 1-acyl-sn-glycerol-3-phosphate acyltransferase epsilon (AGPAT5, Q9NUQ2)

## Metabolites
CDP-DG(i-12:0/i-22:0); CDP-DG(i-17:0/i-18:0); CL(i-12:0/i-22:0/i-17:0/i-18:0); Coenzyme A; Cytidine monophosphate; Cytidine triphosphate; Dihydroxyacetone phosphate; Glycerol 3-phosphate; Hydrogen Ion; Isodocosanoyl-CoA; Isododecanoyl-CoA; LPA(i-12:0/0:0); NAD; NADH; PA(i-12:0/i-22:0); PG(i-12:0/i-22:0); PGP(i-12:0/i-22:0); Phosphate; Pyrophosphate; Water

## References
PMID 16678169, PMID 21173190, PMID 22409430, PMID 18238778, PMID 16460752, PMID 24549054, PMID 7772607, PMID 14702039, PMID 17974005